SRR9220433.asm1 (Gibbons-Lab/2021_microbiome_course_data): Iron uptake and metabolism
Organism: an organism or community that the file does not name
7 reactions and 9 genes.
The model file names no subsystems; reactions are grouped by the subsystem or pathway that their identifiers have in BiGG, VMH, KEGG or MetaCyc, so a group may be only a fragment of its pathway.

1. Iron transport from ferric dicitrate via ABC system  periplasm (FE3DCIT2abcpp)
   ATP [cytosol] + Fe(III)dicitrate [periplasm] + H2O [cytosol] → ADP [cytosol] + Fe(III)dicitrate [cytosol] + H+ [cytosol] + Phosphate [cytosol]
   Genes: k141_45_174 or (k141_25_29 and k141_25_30 and k141_27_18)

2. Ferric dicitrate chelation (FE3DCITCH)
   2 Citrate + Iron (Fe3+) ⇌ Fe(III)dicitrate  (cytosol)
   Genes: none (spontaneous)

3. Ferric dicitrate reductase  fmn (FE3DCITR3)
   2 Fe(III)dicitrate + Reduced FMN → 4 Citrate + 2 Fe2+ + FMN C17H19N4O9P + 2 H+  (cytosol)
   Genes: k141_92_55

4. Ferrypioverdine  Pputida specific  Ton dependent transport (FE3PYOVD2tonex)
   Ferrypyoverdine P putida KT2440 specific [extracellular space] + H+ [periplasm] → Ferrypyoverdine P putida KT2440 specific [periplasm] + H+ [cytosol]
   Genes: k141_102_117 and k141_102_118 and k141_74_76

5. Ferrypyoverdine  dissociation reduction  Pputida specific (FE3PYOVDDR2)
   2 Ferrypyoverdine P putida KT2440 specific + Reduced pyrroloquinoline-quinone ⇌ 2 Fe2+ + 2 H+ + Pyrroloquinoline-quinone + 2 Pyoverdine P putida specific  (periplasm)

6. Pyoverdine export system (PYOVD2tex)
   ATP [cytosol] + H2O [cytosol] + Pyoverdine P putida specific [periplasm] → ADP [cytosol] + H+ [cytosol] + Phosphate [cytosol] + Pyoverdine P putida specific [extracellular space]
   Genes: k141_59_4

7. Ferripyoverdine complex formation  P putida KT2440 specific (FE3PYOVDL2)
   Iron (Fe3+) + Pyoverdine P putida specific ⇌ Ferrypyoverdine P putida KT2440 specific  (extracellular space)
   Genes: none (spontaneous)

Genes: k141_45_174, k141_25_29, k141_25_30, k141_27_18, k141_92_55, k141_102_117, k141_102_118, k141_74_76, k141_59_4